One subsystem of Model Exported from COBRA Toolbox (emilpaulitz/PCM), a genome-scale metabolic model of an organism or community that the file does not name: 1530 reactions and 107 genes (part 23 of 60).

673. photosystem II, EC 1.10.3.9
   2 H2O, water [chloroplast] + 4 H+, proton [chloroplast] + 4 Photon [chloroplast] + 2 Plastoquinone-9 [chloroplast] + 0.00847227 prot_G00279 [chloroplast] + 0.0043989 prot_G00287 [chloroplast] + 0.00585607 prot_G00307 [chloroplast] + 0.00411388 prot_G00566 [chloroplast] + 0.00354605 prot_G00567 [chloroplast] + 0.00863284 prot_G00585 [chloroplast] + 0.00334461 prot_G00915 [chloroplast] + 0.00747528 prot_G01159 [chloroplast] + 0.0106272 prot_G01304 [chloroplast] + 0.0170967 prot_G01604 [chloroplast] + 0.011025 prot_G01648 [chloroplast] + 0.00340117 prot_G01676 [chloroplast] + 0.0266649 prot_G01705 [chloroplast] + 0.0114665 prot_G01724 [chloroplast] + 0.00342562 prot_P56779 [chloroplast] + 0.00150243 prot_P56781 [chloroplast] + 0.0025454 prot_P56782 [chloroplast] + 0.00239724 prot_P56790 [chloroplast] + 0.00163125 prot_P60129 [chloroplast] + 0.00139477 prot_P61839 [chloroplast] + 0.00161446 prot_P62095 [chloroplast] + 0.00152104 prot_P62100 [chloroplast] + 0.00138054 prot_P62109 [chloroplast] + 0.00172321 prot_P62113 [chloroplast] -> O2, oxygen [chloroplast] + 4 H+, proton [thylakoidLumen] + 2 Plastoquinol-9 [chloroplast]
   Genes: ATTaz_0_CG10190 and ATTaz_0_CG10310 and ATTaz_0_CG10360 and ATTaz_0_CG10850 and ATTaz_0_CG10860 and ATTaz_0_1G42060 and ATTaz_0_1G59500 and ATTaz_0_1G70150 and ATTaz_0_2G13910 and ATTaz_0_2G29660 and ATTaz_0_2G29860 and ATTaz_0_3G30370 and ATTaz_0_4G14310 and ATTaz_0_5G64940 and AtCg00070 and AtCg00080 and AtCg00220 and AtCg00300 and AtCg00550 and AtCg00560 and AtCg00570 and AtCg00580 and AtCg00690 and AtCg00700

674. photosystem II, EC 1.10.3.9
   2 H2O, water [chloroplast] + 4 H+, proton [chloroplast] + 4 Photon [chloroplast] + 2 Plastoquinone-9 [chloroplast] + 0.00847227 prot_G00279 [chloroplast] + 0.0043989 prot_G00287 [chloroplast] + 0.00585607 prot_G00307 [chloroplast] + 0.00411388 prot_G00566 [chloroplast] + 0.00354605 prot_G00567 [chloroplast] + 0.00863284 prot_G00585 [chloroplast] + 0.00334461 prot_G00915 [chloroplast] + 0.00747528 prot_G01159 [chloroplast] + 0.0106272 prot_G01304 [chloroplast] + 0.00340117 prot_G01676 [chloroplast] + 0.00884852 prot_G01678 [chloroplast] + 0.0118793 prot_G01703 [chloroplast] + 0.0266649 prot_G01705 [chloroplast] + 0.0170967 prot_G01706 [chloroplast] + 0.00342562 prot_P56779 [chloroplast] + 0.00150243 prot_P56781 [chloroplast] + 0.0025454 prot_P56782 [chloroplast] + 0.00239724 prot_P56790 [chloroplast] + 0.00163125 prot_P60129 [chloroplast] + 0.00139477 prot_P61839 [chloroplast] + 0.00161446 prot_P62095 [chloroplast] + 0.00152104 prot_P62100 [chloroplast] + 0.00138054 prot_P62109 [chloroplast] + 0.00172321 prot_P62113 [chloroplast] -> O2, oxygen [chloroplast] + 4 H+, proton [thylakoidLumen] + 2 Plastoquinol-9 [chloroplast]
   Genes: ATTaz_0_CG10110 and ATTaz_0_CG10250 and ATTaz_0_CG10360 and ATTaz_0_CG10860 and ATTaz_0_CG10990 and ATTaz_0_1G42060 and ATTaz_0_1G59500 and ATTaz_0_1G70150 and ATTaz_0_2G13910 and ATTaz_0_2G29660 and ATTaz_0_2G29860 and ATTaz_0_3G30370 and ATTaz_0_4G14310 and ATTaz_0_5G64940 and AtCg00070 and AtCg00080 and AtCg00220 and AtCg00300 and AtCg00550 and AtCg00560 and AtCg00570 and AtCg00580 and AtCg00690 and AtCg00700

675. photosystem II, EC 1.10.3.9
   2 H2O, water [chloroplast] + 4 H+, proton [chloroplast] + 4 Photon [chloroplast] + 2 Plastoquinone-9 [chloroplast] + 0.00847227 prot_G00279 [chloroplast] + 0.0043989 prot_G00287 [chloroplast] + 0.00585607 prot_G00307 [chloroplast] + 0.00411388 prot_G00566 [chloroplast] + 0.00354605 prot_G00567 [chloroplast] + 0.00863284 prot_G00585 [chloroplast] + 0.00334461 prot_G00915 [chloroplast] + 0.00747528 prot_G01159 [chloroplast] + 0.0106272 prot_G01304 [chloroplast] + 0.0170967 prot_G01604 [chloroplast] + 0.00884852 prot_G01678 [chloroplast] + 0.00340117 prot_G01683 [chloroplast] + 0.0118793 prot_G01703 [chloroplast] + 0.0266649 prot_G01705 [chloroplast] + 0.00342562 prot_P56779 [chloroplast] + 0.00150243 prot_P56781 [chloroplast] + 0.0025454 prot_P56782 [chloroplast] + 0.00239724 prot_P56790 [chloroplast] + 0.00163125 prot_P60129 [chloroplast] + 0.00139477 prot_P61839 [chloroplast] + 0.00161446 prot_P62095 [chloroplast] + 0.00152104 prot_P62100 [chloroplast] + 0.00138054 prot_P62109 [chloroplast] + 0.00172321 prot_P62113 [chloroplast] -> O2, oxygen [chloroplast] + 4 H+, proton [thylakoidLumen] + 2 Plastoquinol-9 [chloroplast]
   Genes: ATTaz_0_CG10110 and ATTaz_0_CG10250 and ATTaz_0_CG10360 and ATTaz_0_CG10850 and ATTaz_0_CG11000 and ATTaz_0_1G42060 and ATTaz_0_1G59500 and ATTaz_0_1G70150 and ATTaz_0_2G13910 and ATTaz_0_2G29660 and ATTaz_0_2G29860 and ATTaz_0_3G30370 and ATTaz_0_4G14310 and ATTaz_0_5G64940 and AtCg00070 and AtCg00080 and AtCg00220 and AtCg00300 and AtCg00550 and AtCg00560 and AtCg00570 and AtCg00580 and AtCg00690 and AtCg00700

676. photosystem II, EC 1.10.3.9
   2 H2O, water [chloroplast] + 4 H+, proton [chloroplast] + 4 Photon [chloroplast] + 2 Plastoquinone-9 [chloroplast] + 0.00847227 prot_G00279 [chloroplast] + 0.0043989 prot_G00287 [chloroplast] + 0.00585607 prot_G00307 [chloroplast] + 0.00411388 prot_G00566 [chloroplast] + 0.00354605 prot_G00567 [chloroplast] + 0.00863284 prot_G00585 [chloroplast] + 0.00334461 prot_G00915 [chloroplast] + 0.00747528 prot_G01159 [chloroplast] + 0.0106272 prot_G01304 [chloroplast] + 0.0118793 prot_G01641 [chloroplast] + 0.00340117 prot_G01676 [chloroplast] + 0.0266649 prot_G01705 [chloroplast] + 0.0170967 prot_G01706 [chloroplast] + 0.0114665 prot_G01724 [chloroplast] + 0.00342562 prot_P56779 [chloroplast] + 0.00150243 prot_P56781 [chloroplast] + 0.0025454 prot_P56782 [chloroplast] + 0.00239724 prot_P56790 [chloroplast] + 0.00163125 prot_P60129 [chloroplast] + 0.00139477 prot_P61839 [chloroplast] + 0.00161446 prot_P62095 [chloroplast] + 0.00152104 prot_P62100 [chloroplast] + 0.00138054 prot_P62109 [chloroplast] + 0.00172321 prot_P62113 [chloroplast] -> O2, oxygen [chloroplast] + 4 H+, proton [thylakoidLumen] + 2 Plastoquinol-9 [chloroplast]
   Genes: ATTaz_0_CG10050 and ATTaz_0_CG10310 and ATTaz_0_CG10360 and ATTaz_0_CG10860 and ATTaz_0_CG10990 and ATTaz_0_1G42060 and ATTaz_0_1G59500 and ATTaz_0_1G70150 and ATTaz_0_2G13910 and ATTaz_0_2G29660 and ATTaz_0_2G29860 and ATTaz_0_3G30370 and ATTaz_0_4G14310 and ATTaz_0_5G64940 and AtCg00070 and AtCg00080 and AtCg00220 and AtCg00300 and AtCg00550 and AtCg00560 and AtCg00570 and AtCg00580 and AtCg00690 and AtCg00700

677. photosystem II, EC 1.10.3.9
   2 H2O, water [chloroplast] + 4 H+, proton [chloroplast] + 4 Photon [chloroplast] + 2 Plastoquinone-9 [chloroplast] + 0.00847227 prot_G00279 [chloroplast] + 0.0043989 prot_G00287 [chloroplast] + 0.00585607 prot_G00307 [chloroplast] + 0.00411388 prot_G00566 [chloroplast] + 0.00354605 prot_G00567 [chloroplast] + 0.00863284 prot_G00585 [chloroplast] + 0.00334461 prot_G00915 [chloroplast] + 0.00721216 prot_G01119 [chloroplast] + 0.0106272 prot_G01304 [chloroplast] + 0.0170967 prot_G01597 [chloroplast] + 0.0118793 prot_G01643 [chloroplast] + 0.00340117 prot_G01683 [chloroplast] + 0.0266649 prot_G01705 [chloroplast] + 0.0114665 prot_G01724 [chloroplast] + 0.00342562 prot_P56779 [chloroplast] + 0.00150243 prot_P56781 [chloroplast] + 0.0025454 prot_P56782 [chloroplast] + 0.00239724 prot_P56790 [chloroplast] + 0.00163125 prot_P60129 [chloroplast] + 0.00139477 prot_P61839 [chloroplast] + 0.00161446 prot_P62095 [chloroplast] + 0.00152104 prot_P62100 [chloroplast] + 0.00138054 prot_P62109 [chloroplast] + 0.00172321 prot_P62113 [chloroplast] -> O2, oxygen [chloroplast] + 4 H+, proton [thylakoidLumen] + 2 Plastoquinol-9 [chloroplast]
   Genes: ATTaz_0_CG10310 and ATTaz_0_CG10360 and ATTaz_0_CG10560 and ATTaz_0_CG11000 and ATTaz_0_CG11200 and ATTaz_0_1G42060 and ATTaz_0_1G59500 and ATTaz_0_1G70150 and ATTaz_0_2G13910 and ATTaz_0_2G29660 and ATTaz_0_2G29860 and ATTaz_0_3G30370 and ATTaz_0_4G28460 and ATTaz_0_5G64940 and AtCg00070 and AtCg00080 and AtCg00220 and AtCg00300 and AtCg00550 and AtCg00560 and AtCg00570 and AtCg00580 and AtCg00690 and AtCg00700

678. photosystem II, EC 1.10.3.9
   2 H2O, water [chloroplast] + 4 H+, proton [chloroplast] + 4 Photon [chloroplast] + 2 Plastoquinone-9 [chloroplast] + 0.00847227 prot_G00279 [chloroplast] + 0.0043989 prot_G00287 [chloroplast] + 0.00585607 prot_G00307 [chloroplast] + 0.00411388 prot_G00566 [chloroplast] + 0.00354605 prot_G00567 [chloroplast] + 0.00863284 prot_G00585 [chloroplast] + 0.00334461 prot_G00915 [chloroplast] + 0.00747528 prot_G01159 [chloroplast] + 0.0106272 prot_G01304 [chloroplast] + 0.0170967 prot_G01604 [chloroplast] + 0.0118793 prot_G01641 [chloroplast] + 0.00340117 prot_G01683 [chloroplast] + 0.0266649 prot_G01705 [chloroplast] + 0.0114665 prot_G01724 [chloroplast] + 0.00342562 prot_P56779 [chloroplast] + 0.00150243 prot_P56781 [chloroplast] + 0.0025454 prot_P56782 [chloroplast] + 0.00239724 prot_P56790 [chloroplast] + 0.00163125 prot_P60129 [chloroplast] + 0.00139477 prot_P61839 [chloroplast] + 0.00161446 prot_P62095 [chloroplast] + 0.00152104 prot_P62100 [chloroplast] + 0.00138054 prot_P62109 [chloroplast] + 0.00172321 prot_P62113 [chloroplast] -> O2, oxygen [chloroplast] + 4 H+, proton [thylakoidLumen] + 2 Plastoquinol-9 [chloroplast]
   Genes: ATTaz_0_CG10050 and ATTaz_0_CG10310 and ATTaz_0_CG10360 and ATTaz_0_CG10850 and ATTaz_0_CG11000 and ATTaz_0_1G42060 and ATTaz_0_1G59500 and ATTaz_0_1G70150 and ATTaz_0_2G13910 and ATTaz_0_2G29660 and ATTaz_0_2G29860 and ATTaz_0_3G30370 and ATTaz_0_4G14310 and ATTaz_0_5G64940 and AtCg00070 and AtCg00080 and AtCg00220 and AtCg00300 and AtCg00550 and AtCg00560 and AtCg00570 and AtCg00580 and AtCg00690 and AtCg00700

679. photosystem II, EC 1.10.3.9
   2 H2O, water [chloroplast] + 4 H+, proton [chloroplast] + 4 Photon [chloroplast] + 2 Plastoquinone-9 [chloroplast] + 0.00847227 prot_G00279 [chloroplast] + 0.0043989 prot_G00287 [chloroplast] + 0.00585607 prot_G00307 [chloroplast] + 0.00411388 prot_G00566 [chloroplast] + 0.00354605 prot_G00567 [chloroplast] + 0.00863284 prot_G00585 [chloroplast] + 0.00334461 prot_G00915 [chloroplast] + 0.00747528 prot_G01159 [chloroplast] + 0.0106272 prot_G01304 [chloroplast] + 0.00340117 prot_G01626 [chloroplast] + 0.011025 prot_G01648 [chloroplast] + 0.0266649 prot_G01705 [chloroplast] + 0.0170967 prot_G01706 [chloroplast] + 0.0114665 prot_G01724 [chloroplast] + 0.00342562 prot_P56779 [chloroplast] + 0.00150243 prot_P56781 [chloroplast] + 0.0025454 prot_P56782 [chloroplast] + 0.00239724 prot_P56790 [chloroplast] + 0.00163125 prot_P60129 [chloroplast] + 0.00139477 prot_P61839 [chloroplast] + 0.00161446 prot_P62095 [chloroplast] + 0.00152104 prot_P62100 [chloroplast] + 0.00138054 prot_P62109 [chloroplast] + 0.00172321 prot_P62113 [chloroplast] -> O2, oxygen [chloroplast] + 4 H+, proton [thylakoidLumen] + 2 Plastoquinol-9 [chloroplast]
   Genes: ATTaz_0_CG10190 and ATTaz_0_CG10310 and ATTaz_0_CG10360 and ATTaz_0_CG10710 and ATTaz_0_CG10990 and ATTaz_0_1G42060 and ATTaz_0_1G59500 and ATTaz_0_1G70150 and ATTaz_0_2G13910 and ATTaz_0_2G29660 and ATTaz_0_2G29860 and ATTaz_0_3G30370 and ATTaz_0_4G14310 and ATTaz_0_5G64940 and AtCg00070 and AtCg00080 and AtCg00220 and AtCg00300 and AtCg00550 and AtCg00560 and AtCg00570 and AtCg00580 and AtCg00690 and AtCg00700

680. photosystem II, EC 1.10.3.9
   2 H2O, water [chloroplast] + 4 H+, proton [chloroplast] + 4 Photon [chloroplast] + 2 Plastoquinone-9 [chloroplast] + 0.00847227 prot_G00279 [chloroplast] + 0.0043989 prot_G00287 [chloroplast] + 0.00585607 prot_G00307 [chloroplast] + 0.00411388 prot_G00566 [chloroplast] + 0.00354605 prot_G00567 [chloroplast] + 0.00863284 prot_G00585 [chloroplast] + 0.00334461 prot_G00915 [chloroplast] + 0.00747528 prot_G01159 [chloroplast] + 0.0106272 prot_G01304 [chloroplast] + 0.0170967 prot_G01589 [chloroplast] + 0.011025 prot_G01648 [chloroplast] + 0.00340117 prot_G01683 [chloroplast] + 0.0266649 prot_G01705 [chloroplast] + 0.0114665 prot_G01724 [chloroplast] + 0.00342562 prot_P56779 [chloroplast] + 0.00150243 prot_P56781 [chloroplast] + 0.0025454 prot_P56782 [chloroplast] + 0.00239724 prot_P56790 [chloroplast] + 0.00163125 prot_P60129 [chloroplast] + 0.00139477 prot_P61839 [chloroplast] + 0.00161446 prot_P62095 [chloroplast] + 0.00152104 prot_P62100 [chloroplast] + 0.00138054 prot_P62109 [chloroplast] + 0.00172321 prot_P62113 [chloroplast] -> O2, oxygen [chloroplast] + 4 H+, proton [thylakoidLumen] + 2 Plastoquinol-9 [chloroplast]
   Genes: ATTaz_0_CG10190 and ATTaz_0_CG10310 and ATTaz_0_CG10360 and ATTaz_0_CG10700 and ATTaz_0_CG11000 and ATTaz_0_1G42060 and ATTaz_0_1G59500 and ATTaz_0_1G70150 and ATTaz_0_2G13910 and ATTaz_0_2G29660 and ATTaz_0_2G29860 and ATTaz_0_3G30370 and ATTaz_0_4G14310 and ATTaz_0_5G64940 and AtCg00070 and AtCg00080 and AtCg00220 and AtCg00300 and AtCg00550 and AtCg00560 and AtCg00570 and AtCg00580 and AtCg00690 and AtCg00700

681. photosystem II, EC 1.10.3.9
   2 H2O, water [chloroplast] + 4 H+, proton [chloroplast] + 4 Photon [chloroplast] + 2 Plastoquinone-9 [chloroplast] + 0.00847227 prot_G00279 [chloroplast] + 0.0043989 prot_G00287 [chloroplast] + 0.00585607 prot_G00307 [chloroplast] + 0.00411388 prot_G00566 [chloroplast] + 0.00354605 prot_G00567 [chloroplast] + 0.00863284 prot_G00585 [chloroplast] + 0.00334461 prot_G00915 [chloroplast] + 0.00747528 prot_G01159 [chloroplast] + 0.0106272 prot_G01304 [chloroplast] + 0.00340117 prot_G01583 [chloroplast] + 0.0170967 prot_G01589 [chloroplast] + 0.0118793 prot_G01703 [chloroplast] + 0.0266649 prot_G01705 [chloroplast] + 0.0114665 prot_G01724 [chloroplast] + 0.00342562 prot_P56779 [chloroplast] + 0.00150243 prot_P56781 [chloroplast] + 0.0025454 prot_P56782 [chloroplast] + 0.00239724 prot_P56790 [chloroplast] + 0.00163125 prot_P60129 [chloroplast] + 0.00139477 prot_P61839 [chloroplast] + 0.00161446 prot_P62095 [chloroplast] + 0.00152104 prot_P62100 [chloroplast] + 0.00138054 prot_P62109 [chloroplast] + 0.00172321 prot_P62113 [chloroplast] -> O2, oxygen [chloroplast] + 4 H+, proton [thylakoidLumen] + 2 Plastoquinol-9 [chloroplast]
   Genes: ATTaz_0_CG10110 and ATTaz_0_CG10310 and ATTaz_0_CG10360 and ATTaz_0_CG10700 and ATTaz_0_CG11080 and ATTaz_0_1G42060 and ATTaz_0_1G59500 and ATTaz_0_1G70150 and ATTaz_0_2G13910 and ATTaz_0_2G29660 and ATTaz_0_2G29860 and ATTaz_0_3G30370 and ATTaz_0_4G14310 and ATTaz_0_5G64940 and AtCg00070 and AtCg00080 and AtCg00220 and AtCg00300 and AtCg00550 and AtCg00560 and AtCg00570 and AtCg00580 and AtCg00690 and AtCg00700

682. photosystem II, EC 1.10.3.9
   2 H2O, water [chloroplast] + 4 H+, proton [chloroplast] + 4 Photon [chloroplast] + 2 Plastoquinone-9 [chloroplast] + 0.00847227 prot_G00279 [chloroplast] + 0.0043989 prot_G00287 [chloroplast] + 0.00585607 prot_G00307 [chloroplast] + 0.00411388 prot_G00566 [chloroplast] + 0.00354605 prot_G00567 [chloroplast] + 0.00863284 prot_G00585 [chloroplast] + 0.00334461 prot_G00915 [chloroplast] + 0.00747528 prot_G01159 [chloroplast] + 0.0106272 prot_G01304 [chloroplast] + 0.0170967 prot_G01604 [chloroplast] + 0.011025 prot_G01648 [chloroplast] + 0.00340117 prot_G01676 [chloroplast] + 0.00884852 prot_G01678 [chloroplast] + 0.0266649 prot_G01705 [chloroplast] + 0.00342562 prot_P56779 [chloroplast] + 0.00150243 prot_P56781 [chloroplast] + 0.0025454 prot_P56782 [chloroplast] + 0.00239724 prot_P56790 [chloroplast] + 0.00163125 prot_P60129 [chloroplast] + 0.00139477 prot_P61839 [chloroplast] + 0.00161446 prot_P62095 [chloroplast] + 0.00152104 prot_P62100 [chloroplast] + 0.00138054 prot_P62109 [chloroplast] + 0.00172321 prot_P62113 [chloroplast] -> O2, oxygen [chloroplast] + 4 H+, proton [thylakoidLumen] + 2 Plastoquinol-9 [chloroplast]
   Genes: ATTaz_0_CG10190 and ATTaz_0_CG10250 and ATTaz_0_CG10360 and ATTaz_0_CG10850 and ATTaz_0_CG10860 and ATTaz_0_1G42060 and ATTaz_0_1G59500 and ATTaz_0_1G70150 and ATTaz_0_2G13910 and ATTaz_0_2G29660 and ATTaz_0_2G29860 and ATTaz_0_3G30370 and ATTaz_0_4G14310 and ATTaz_0_5G64940 and AtCg00070 and AtCg00080 and AtCg00220 and AtCg00300 and AtCg00550 and AtCg00560 and AtCg00570 and AtCg00580 and AtCg00690 and AtCg00700

683. photosystem II, EC 1.10.3.9
   2 H2O, water [chloroplast] + 4 H+, proton [chloroplast] + 4 Photon [chloroplast] + 2 Plastoquinone-9 [chloroplast] + 0.00847227 prot_G00279 [chloroplast] + 0.0043989 prot_G00287 [chloroplast] + 0.00585607 prot_G00307 [chloroplast] + 0.00411388 prot_G00566 [chloroplast] + 0.00354605 prot_G00567 [chloroplast] + 0.00863284 prot_G00585 [chloroplast] + 0.00334461 prot_G00915 [chloroplast] + 0.00747528 prot_G01159 [chloroplast] + 0.0106272 prot_G01304 [chloroplast] + 0.0118793 prot_G01641 [chloroplast] + 0.00340117 prot_G01676 [chloroplast] + 0.00884852 prot_G01678 [chloroplast] + 0.0266649 prot_G01705 [chloroplast] + 0.0170967 prot_G01706 [chloroplast] + 0.00342562 prot_P56779 [chloroplast] + 0.00150243 prot_P56781 [chloroplast] + 0.0025454 prot_P56782 [chloroplast] + 0.00239724 prot_P56790 [chloroplast] + 0.00163125 prot_P60129 [chloroplast] + 0.00139477 prot_P61839 [chloroplast] + 0.00161446 prot_P62095 [chloroplast] + 0.00152104 prot_P62100 [chloroplast] + 0.00138054 prot_P62109 [chloroplast] + 0.00172321 prot_P62113 [chloroplast] -> O2, oxygen [chloroplast] + 4 H+, proton [thylakoidLumen] + 2 Plastoquinol-9 [chloroplast]
   Genes: ATTaz_0_CG10050 and ATTaz_0_CG10250 and ATTaz_0_CG10360 and ATTaz_0_CG10860 and ATTaz_0_CG10990 and ATTaz_0_1G42060 and ATTaz_0_1G59500 and ATTaz_0_1G70150 and ATTaz_0_2G13910 and ATTaz_0_2G29660 and ATTaz_0_2G29860 and ATTaz_0_3G30370 and ATTaz_0_4G14310 and ATTaz_0_5G64940 and AtCg00070 and AtCg00080 and AtCg00220 and AtCg00300 and AtCg00550 and AtCg00560 and AtCg00570 and AtCg00580 and AtCg00690 and AtCg00700

684. photosystem II, EC 1.10.3.9
   2 H2O, water [chloroplast] + 4 H+, proton [chloroplast] + 4 Photon [chloroplast] + 2 Plastoquinone-9 [chloroplast] + 0.00847227 prot_G00279 [chloroplast] + 0.0043989 prot_G00287 [chloroplast] + 0.00585607 prot_G00307 [chloroplast] + 0.00411388 prot_G00566 [chloroplast] + 0.00354605 prot_G00567 [chloroplast] + 0.00863284 prot_G00585 [chloroplast] + 0.00334461 prot_G00915 [chloroplast] + 0.00747528 prot_G01159 [chloroplast] + 0.0106272 prot_G01304 [chloroplast] + 0.0170967 prot_G01604 [chloroplast] + 0.0118793 prot_G01641 [chloroplast] + 0.00884852 prot_G01678 [chloroplast] + 0.00340117 prot_G01683 [chloroplast] + 0.0266649 prot_G01705 [chloroplast] + 0.00342562 prot_P56779 [chloroplast] + 0.00150243 prot_P56781 [chloroplast] + 0.0025454 prot_P56782 [chloroplast] + 0.00239724 prot_P56790 [chloroplast] + 0.00163125 prot_P60129 [chloroplast] + 0.00139477 prot_P61839 [chloroplast] + 0.00161446 prot_P62095 [chloroplast] + 0.00152104 prot_P62100 [chloroplast] + 0.00138054 prot_P62109 [chloroplast] + 0.00172321 prot_P62113 [chloroplast] -> O2, oxygen [chloroplast] + 4 H+, proton [thylakoidLumen] + 2 Plastoquinol-9 [chloroplast]
   Genes: ATTaz_0_CG10050 and ATTaz_0_CG10250 and ATTaz_0_CG10360 and ATTaz_0_CG10850 and ATTaz_0_CG11000 and ATTaz_0_1G42060 and ATTaz_0_1G59500 and ATTaz_0_1G70150 and ATTaz_0_2G13910 and ATTaz_0_2G29660 and ATTaz_0_2G29860 and ATTaz_0_3G30370 and ATTaz_0_4G14310 and ATTaz_0_5G64940 and AtCg00070 and AtCg00080 and AtCg00220 and AtCg00300 and AtCg00550 and AtCg00560 and AtCg00570 and AtCg00580 and AtCg00690 and AtCg00700

685. photosystem II, EC 1.10.3.9
   2 H2O, water [chloroplast] + 4 H+, proton [chloroplast] + 4 Photon [chloroplast] + 2 Plastoquinone-9 [chloroplast] + 0.00847227 prot_G00279 [chloroplast] + 0.0043989 prot_G00287 [chloroplast] + 0.00585607 prot_G00307 [chloroplast] + 0.00411388 prot_G00566 [chloroplast] + 0.00354605 prot_G00567 [chloroplast] + 0.00863284 prot_G00585 [chloroplast] + 0.00334461 prot_G00915 [chloroplast] + 0.00747528 prot_G01159 [chloroplast] + 0.0106272 prot_G01304 [chloroplast] + 0.00340117 prot_G01583 [chloroplast] + 0.0170967 prot_G01597 [chloroplast] + 0.011025 prot_G01648 [chloroplast] + 0.0266649 prot_G01705 [chloroplast] + 0.0114665 prot_G01724 [chloroplast] + 0.00342562 prot_P56779 [chloroplast] + 0.00150243 prot_P56781 [chloroplast] + 0.0025454 prot_P56782 [chloroplast] + 0.00239724 prot_P56790 [chloroplast] + 0.00163125 prot_P60129 [chloroplast] + 0.00139477 prot_P61839 [chloroplast] + 0.00161446 prot_P62095 [chloroplast] + 0.00152104 prot_P62100 [chloroplast] + 0.00138054 prot_P62109 [chloroplast] + 0.00172321 prot_P62113 [chloroplast] -> O2, oxygen [chloroplast] + 4 H+, proton [thylakoidLumen] + 2 Plastoquinol-9 [chloroplast]
   Genes: ATTaz_0_CG10190 and ATTaz_0_CG10310 and ATTaz_0_CG10360 and ATTaz_0_CG10560 and ATTaz_0_CG11080 and ATTaz_0_1G42060 and ATTaz_0_1G59500 and ATTaz_0_1G70150 and ATTaz_0_2G13910 and ATTaz_0_2G29660 and ATTaz_0_2G29860 and ATTaz_0_3G30370 and ATTaz_0_4G14310 and ATTaz_0_5G64940 and AtCg00070 and AtCg00080 and AtCg00220 and AtCg00300 and AtCg00550 and AtCg00560 and AtCg00570 and AtCg00580 and AtCg00690 and AtCg00700

686. photosystem II, EC 1.10.3.9
   2 H2O, water [chloroplast] + 4 H+, proton [chloroplast] + 4 Photon [chloroplast] + 2 Plastoquinone-9 [chloroplast] + 0.00847227 prot_G00279 [chloroplast] + 0.0043989 prot_G00287 [chloroplast] + 0.00585607 prot_G00307 [chloroplast] + 0.00411388 prot_G00566 [chloroplast] + 0.00354605 prot_G00567 [chloroplast] + 0.00863284 prot_G00585 [chloroplast] + 0.00334461 prot_G00915 [chloroplast] + 0.00747528 prot_G01159 [chloroplast] + 0.0106272 prot_G01304 [chloroplast] + 0.00340117 prot_G01626 [chloroplast] + 0.011025 prot_G01648 [chloroplast] + 0.00884852 prot_G01678 [chloroplast] + 0.0266649 prot_G01705 [chloroplast] + 0.0170967 prot_G01706 [chloroplast] + 0.00342562 prot_P56779 [chloroplast] + 0.00150243 prot_P56781 [chloroplast] + 0.0025454 prot_P56782 [chloroplast] + 0.00239724 prot_P56790 [chloroplast] + 0.00163125 prot_P60129 [chloroplast] + 0.00139477 prot_P61839 [chloroplast] + 0.00161446 prot_P62095 [chloroplast] + 0.00152104 prot_P62100 [chloroplast] + 0.00138054 prot_P62109 [chloroplast] + 0.00172321 prot_P62113 [chloroplast] -> O2, oxygen [chloroplast] + 4 H+, proton [thylakoidLumen] + 2 Plastoquinol-9 [chloroplast]
   Genes: ATTaz_0_CG10190 and ATTaz_0_CG10250 and ATTaz_0_CG10360 and ATTaz_0_CG10710 and ATTaz_0_CG10990 and ATTaz_0_1G42060 and ATTaz_0_1G59500 and ATTaz_0_1G70150 and ATTaz_0_2G13910 and ATTaz_0_2G29660 and ATTaz_0_2G29860 and ATTaz_0_3G30370 and ATTaz_0_4G14310 and ATTaz_0_5G64940 and AtCg00070 and AtCg00080 and AtCg00220 and AtCg00300 and AtCg00550 and AtCg00560 and AtCg00570 and AtCg00580 and AtCg00690 and AtCg00700

687. photosystem II, EC 1.10.3.9
   2 H2O, water [chloroplast] + 4 H+, proton [chloroplast] + 4 Photon [chloroplast] + 2 Plastoquinone-9 [chloroplast] + 0.00847227 prot_G00279 [chloroplast] + 0.0043989 prot_G00287 [chloroplast] + 0.00585607 prot_G00307 [chloroplast] + 0.00411388 prot_G00566 [chloroplast] + 0.00354605 prot_G00567 [chloroplast] + 0.00863284 prot_G00585 [chloroplast] + 0.00334461 prot_G00915 [chloroplast] + 0.00747528 prot_G01159 [chloroplast] + 0.0106272 prot_G01304 [chloroplast] + 0.0170967 prot_G01589 [chloroplast] + 0.011025 prot_G01648 [chloroplast] + 0.00884852 prot_G01678 [chloroplast] + 0.00340117 prot_G01683 [chloroplast] + 0.0266649 prot_G01705 [chloroplast] + 0.00342562 prot_P56779 [chloroplast] + 0.00150243 prot_P56781 [chloroplast] + 0.0025454 prot_P56782 [chloroplast] + 0.00239724 prot_P56790 [chloroplast] + 0.00163125 prot_P60129 [chloroplast] + 0.00139477 prot_P61839 [chloroplast] + 0.00161446 prot_P62095 [chloroplast] + 0.00152104 prot_P62100 [chloroplast] + 0.00138054 prot_P62109 [chloroplast] + 0.00172321 prot_P62113 [chloroplast] -> O2, oxygen [chloroplast] + 4 H+, proton [thylakoidLumen] + 2 Plastoquinol-9 [chloroplast]
   Genes: ATTaz_0_CG10190 and ATTaz_0_CG10250 and ATTaz_0_CG10360 and ATTaz_0_CG10700 and ATTaz_0_CG11000 and ATTaz_0_1G42060 and ATTaz_0_1G59500 and ATTaz_0_1G70150 and ATTaz_0_2G13910 and ATTaz_0_2G29660 and ATTaz_0_2G29860 and ATTaz_0_3G30370 and ATTaz_0_4G14310 and ATTaz_0_5G64940 and AtCg00070 and AtCg00080 and AtCg00220 and AtCg00300 and AtCg00550 and AtCg00560 and AtCg00570 and AtCg00580 and AtCg00690 and AtCg00700

688. photosystem II, EC 1.10.3.9
   2 H2O, water [chloroplast] + 4 H+, proton [chloroplast] + 4 Photon [chloroplast] + 2 Plastoquinone-9 [chloroplast] + 0.00847227 prot_G00279 [chloroplast] + 0.0043989 prot_G00287 [chloroplast] + 0.00585607 prot_G00307 [chloroplast] + 0.00411388 prot_G00566 [chloroplast] + 0.00354605 prot_G00567 [chloroplast] + 0.00863284 prot_G00585 [chloroplast] + 0.00334461 prot_G00915 [chloroplast] + 0.00721216 prot_G01119 [chloroplast] + 0.0106272 prot_G01304 [chloroplast] + 0.0170967 prot_G01604 [chloroplast] + 0.00340117 prot_G01626 [chloroplast] + 0.0118793 prot_G01643 [chloroplast] + 0.00884852 prot_G01678 [chloroplast] + 0.0266649 prot_G01705 [chloroplast] + 0.00342562 prot_P56779 [chloroplast] + 0.00150243 prot_P56781 [chloroplast] + 0.0025454 prot_P56782 [chloroplast] + 0.00239724 prot_P56790 [chloroplast] + 0.00163125 prot_P60129 [chloroplast] + 0.00139477 prot_P61839 [chloroplast] + 0.00161446 prot_P62095 [chloroplast] + 0.00152104 prot_P62100 [chloroplast] + 0.00138054 prot_P62109 [chloroplast] + 0.00172321 prot_P62113 [chloroplast] -> O2, oxygen [chloroplast] + 4 H+, proton [thylakoidLumen] + 2 Plastoquinol-9 [chloroplast]
   Genes: ATTaz_0_CG10250 and ATTaz_0_CG10360 and ATTaz_0_CG10710 and ATTaz_0_CG10850 and ATTaz_0_CG11200 and ATTaz_0_1G42060 and ATTaz_0_1G59500 and ATTaz_0_1G70150 and ATTaz_0_2G13910 and ATTaz_0_2G29660 and ATTaz_0_2G29860 and ATTaz_0_3G30370 and ATTaz_0_4G28460 and ATTaz_0_5G64940 and AtCg00070 and AtCg00080 and AtCg00220 and AtCg00300 and AtCg00550 and AtCg00560 and AtCg00570 and AtCg00580 and AtCg00690 and AtCg00700

689. photosystem II, EC 1.10.3.9
   2 H2O, water [chloroplast] + 4 H+, proton [chloroplast] + 4 Photon [chloroplast] + 2 Plastoquinone-9 [chloroplast] + 0.00847227 prot_G00279 [chloroplast] + 0.0043989 prot_G00287 [chloroplast] + 0.00585607 prot_G00307 [chloroplast] + 0.00411388 prot_G00566 [chloroplast] + 0.00354605 prot_G00567 [chloroplast] + 0.00863284 prot_G00585 [chloroplast] + 0.00334461 prot_G00915 [chloroplast] + 0.00747528 prot_G01159 [chloroplast] + 0.0106272 prot_G01304 [chloroplast] + 0.00340117 prot_G01583 [chloroplast] + 0.0170967 prot_G01589 [chloroplast] + 0.00884852 prot_G01678 [chloroplast] + 0.0118793 prot_G01703 [chloroplast] + 0.0266649 prot_G01705 [chloroplast] + 0.00342562 prot_P56779 [chloroplast] + 0.00150243 prot_P56781 [chloroplast] + 0.0025454 prot_P56782 [chloroplast] + 0.00239724 prot_P56790 [chloroplast] + 0.00163125 prot_P60129 [chloroplast] + 0.00139477 prot_P61839 [chloroplast] + 0.00161446 prot_P62095 [chloroplast] + 0.00152104 prot_P62100 [chloroplast] + 0.00138054 prot_P62109 [chloroplast] + 0.00172321 prot_P62113 [chloroplast] -> O2, oxygen [chloroplast] + 4 H+, proton [thylakoidLumen] + 2 Plastoquinol-9 [chloroplast]
   Genes: ATTaz_0_CG10110 and ATTaz_0_CG10250 and ATTaz_0_CG10360 and ATTaz_0_CG10700 and ATTaz_0_CG11080 and ATTaz_0_1G42060 and ATTaz_0_1G59500 and ATTaz_0_1G70150 and ATTaz_0_2G13910 and ATTaz_0_2G29660 and ATTaz_0_2G29860 and ATTaz_0_3G30370 and ATTaz_0_4G14310 and ATTaz_0_5G64940 and AtCg00070 and AtCg00080 and AtCg00220 and AtCg00300 and AtCg00550 and AtCg00560 and AtCg00570 and AtCg00580 and AtCg00690 and AtCg00700

690. photosystem II, EC 1.10.3.9
   2 H2O, water [chloroplast] + 4 H+, proton [chloroplast] + 4 Photon [chloroplast] + 2 Plastoquinone-9 [chloroplast] + 0.00847227 prot_G00279 [chloroplast] + 0.0043989 prot_G00287 [chloroplast] + 0.00585607 prot_G00307 [chloroplast] + 0.00411388 prot_G00566 [chloroplast] + 0.00354605 prot_G00567 [chloroplast] + 0.00863284 prot_G00585 [chloroplast] + 0.00334461 prot_G00915 [chloroplast] + 0.00747528 prot_G01159 [chloroplast] + 0.0106272 prot_G01304 [chloroplast] + 0.00340117 prot_G01583 [chloroplast] + 0.0170967 prot_G01589 [chloroplast] + 0.0118793 prot_G01641 [chloroplast] + 0.0266649 prot_G01705 [chloroplast] + 0.0114665 prot_G01724 [chloroplast] + 0.00342562 prot_P56779 [chloroplast] + 0.00150243 prot_P56781 [chloroplast] + 0.0025454 prot_P56782 [chloroplast] + 0.00239724 prot_P56790 [chloroplast] + 0.00163125 prot_P60129 [chloroplast] + 0.00139477 prot_P61839 [chloroplast] + 0.00161446 prot_P62095 [chloroplast] + 0.00152104 prot_P62100 [chloroplast] + 0.00138054 prot_P62109 [chloroplast] + 0.00172321 prot_P62113 [chloroplast] -> O2, oxygen [chloroplast] + 4 H+, proton [thylakoidLumen] + 2 Plastoquinol-9 [chloroplast]
   Genes: ATTaz_0_CG10050 and ATTaz_0_CG10310 and ATTaz_0_CG10360 and ATTaz_0_CG10700 and ATTaz_0_CG11080 and ATTaz_0_1G42060 and ATTaz_0_1G59500 and ATTaz_0_1G70150 and ATTaz_0_2G13910 and ATTaz_0_2G29660 and ATTaz_0_2G29860 and ATTaz_0_3G30370 and ATTaz_0_4G14310 and ATTaz_0_5G64940 and AtCg00070 and AtCg00080 and AtCg00220 and AtCg00300 and AtCg00550 and AtCg00560 and AtCg00570 and AtCg00580 and AtCg00690 and AtCg00700

691. photosystem II, EC 1.10.3.9
   2 H2O, water [chloroplast] + 4 H+, proton [chloroplast] + 4 Photon [chloroplast] + 2 Plastoquinone-9 [chloroplast] + 0.00847227 prot_G00279 [chloroplast] + 0.0043989 prot_G00287 [chloroplast] + 0.00585607 prot_G00307 [chloroplast] + 0.00411388 prot_G00566 [chloroplast] + 0.00354605 prot_G00567 [chloroplast] + 0.00863284 prot_G00585 [chloroplast] + 0.00334461 prot_G00915 [chloroplast] + 0.00747528 prot_G01159 [chloroplast] + 0.0106272 prot_G01304 [chloroplast] + 0.0170967 prot_G01604 [chloroplast] + 0.00340117 prot_G01676 [chloroplast] + 0.0118793 prot_G01703 [chloroplast] + 0.0266649 prot_G01705 [chloroplast] + 0.0114665 prot_G01724 [chloroplast] + 0.00342562 prot_P56779 [chloroplast] + 0.00150243 prot_P56781 [chloroplast] + 0.0025454 prot_P56782 [chloroplast] + 0.00239724 prot_P56790 [chloroplast] + 0.00163125 prot_P60129 [chloroplast] + 0.00139477 prot_P61839 [chloroplast] + 0.00161446 prot_P62095 [chloroplast] + 0.00152104 prot_P62100 [chloroplast] + 0.00138054 prot_P62109 [chloroplast] + 0.00172321 prot_P62113 [chloroplast] -> O2, oxygen [chloroplast] + 4 H+, proton [thylakoidLumen] + 2 Plastoquinol-9 [chloroplast]
   Genes: ATTaz_0_CG10110 and ATTaz_0_CG10310 and ATTaz_0_CG10360 and ATTaz_0_CG10850 and ATTaz_0_CG10860 and ATTaz_0_1G42060 and ATTaz_0_1G59500 and ATTaz_0_1G70150 and ATTaz_0_2G13910 and ATTaz_0_2G29660 and ATTaz_0_2G29860 and ATTaz_0_3G30370 and ATTaz_0_4G14310 and ATTaz_0_5G64940 and AtCg00070 and AtCg00080 and AtCg00220 and AtCg00300 and AtCg00550 and AtCg00560 and AtCg00570 and AtCg00580 and AtCg00690 and AtCg00700

692. photosystem II, EC 1.10.3.9
   2 H2O, water [chloroplast] + 4 H+, proton [chloroplast] + 4 Photon [chloroplast] + 2 Plastoquinone-9 [chloroplast] + 0.00847227 prot_G00279 [chloroplast] + 0.0043989 prot_G00287 [chloroplast] + 0.00585607 prot_G00307 [chloroplast] + 0.00411388 prot_G00566 [chloroplast] + 0.00354605 prot_G00567 [chloroplast] + 0.00863284 prot_G00585 [chloroplast] + 0.00334461 prot_G00915 [chloroplast] + 0.00747528 prot_G01159 [chloroplast] + 0.0106272 prot_G01304 [chloroplast] + 0.00340117 prot_G01626 [chloroplast] + 0.0118793 prot_G01703 [chloroplast] + 0.0266649 prot_G01705 [chloroplast] + 0.0170967 prot_G01706 [chloroplast] + 0.0114665 prot_G01724 [chloroplast] + 0.00342562 prot_P56779 [chloroplast] + 0.00150243 prot_P56781 [chloroplast] + 0.0025454 prot_P56782 [chloroplast] + 0.00239724 prot_P56790 [chloroplast] + 0.00163125 prot_P60129 [chloroplast] + 0.00139477 prot_P61839 [chloroplast] + 0.00161446 prot_P62095 [chloroplast] + 0.00152104 prot_P62100 [chloroplast] + 0.00138054 prot_P62109 [chloroplast] + 0.00172321 prot_P62113 [chloroplast] -> O2, oxygen [chloroplast] + 4 H+, proton [thylakoidLumen] + 2 Plastoquinol-9 [chloroplast]
   Genes: ATTaz_0_CG10110 and ATTaz_0_CG10310 and ATTaz_0_CG10360 and ATTaz_0_CG10710 and ATTaz_0_CG10990 and ATTaz_0_1G42060 and ATTaz_0_1G59500 and ATTaz_0_1G70150 and ATTaz_0_2G13910 and ATTaz_0_2G29660 and ATTaz_0_2G29860 and ATTaz_0_3G30370 and ATTaz_0_4G14310 and ATTaz_0_5G64940 and AtCg00070 and AtCg00080 and AtCg00220 and AtCg00300 and AtCg00550 and AtCg00560 and AtCg00570 and AtCg00580 and AtCg00690 and AtCg00700

693. photosystem II, EC 1.10.3.9
   2 H2O, water [chloroplast] + 4 H+, proton [chloroplast] + 4 Photon [chloroplast] + 2 Plastoquinone-9 [chloroplast] + 0.00847227 prot_G00279 [chloroplast] + 0.0043989 prot_G00287 [chloroplast] + 0.00585607 prot_G00307 [chloroplast] + 0.00411388 prot_G00566 [chloroplast] + 0.00354605 prot_G00567 [chloroplast] + 0.00863284 prot_G00585 [chloroplast] + 0.00334461 prot_G00915 [chloroplast] + 0.00747528 prot_G01159 [chloroplast] + 0.0106272 prot_G01304 [chloroplast] + 0.0170967 prot_G01589 [chloroplast] + 0.00340117 prot_G01683 [chloroplast] + 0.0118793 prot_G01703 [chloroplast] + 0.0266649 prot_G01705 [chloroplast] + 0.0114665 prot_G01724 [chloroplast] + 0.00342562 prot_P56779 [chloroplast] + 0.00150243 prot_P56781 [chloroplast] + 0.0025454 prot_P56782 [chloroplast] + 0.00239724 prot_P56790 [chloroplast] + 0.00163125 prot_P60129 [chloroplast] + 0.00139477 prot_P61839 [chloroplast] + 0.00161446 prot_P62095 [chloroplast] + 0.00152104 prot_P62100 [chloroplast] + 0.00138054 prot_P62109 [chloroplast] + 0.00172321 prot_P62113 [chloroplast] -> O2, oxygen [chloroplast] + 4 H+, proton [thylakoidLumen] + 2 Plastoquinol-9 [chloroplast]
   Genes: ATTaz_0_CG10110 and ATTaz_0_CG10310 and ATTaz_0_CG10360 and ATTaz_0_CG10700 and ATTaz_0_CG11000 and ATTaz_0_1G42060 and ATTaz_0_1G59500 and ATTaz_0_1G70150 and ATTaz_0_2G13910 and ATTaz_0_2G29660 and ATTaz_0_2G29860 and ATTaz_0_3G30370 and ATTaz_0_4G14310 and ATTaz_0_5G64940 and AtCg00070 and AtCg00080 and AtCg00220 and AtCg00300 and AtCg00550 and AtCg00560 and AtCg00570 and AtCg00580 and AtCg00690 and AtCg00700

694. photosystem II, EC 1.10.3.9
   2 H2O, water [chloroplast] + 4 H+, proton [chloroplast] + 4 Photon [chloroplast] + 2 Plastoquinone-9 [chloroplast] + 0.00847227 prot_G00279 [chloroplast] + 0.0043989 prot_G00287 [chloroplast] + 0.00585607 prot_G00307 [chloroplast] + 0.00411388 prot_G00566 [chloroplast] + 0.00354605 prot_G00567 [chloroplast] + 0.00863284 prot_G00585 [chloroplast] + 0.00334461 prot_G00915 [chloroplast] + 0.00747528 prot_G01159 [chloroplast] + 0.0106272 prot_G01304 [chloroplast] + 0.00340117 prot_G01583 [chloroplast] + 0.0170967 prot_G01597 [chloroplast] + 0.011025 prot_G01648 [chloroplast] + 0.00884852 prot_G01678 [chloroplast] + 0.0266649 prot_G01705 [chloroplast] + 0.00342562 prot_P56779 [chloroplast] + 0.00150243 prot_P56781 [chloroplast] + 0.0025454 prot_P56782 [chloroplast] + 0.00239724 prot_P56790 [chloroplast] + 0.00163125 prot_P60129 [chloroplast] + 0.00139477 prot_P61839 [chloroplast] + 0.00161446 prot_P62095 [chloroplast] + 0.00152104 prot_P62100 [chloroplast] + 0.00138054 prot_P62109 [chloroplast] + 0.00172321 prot_P62113 [chloroplast] -> O2, oxygen [chloroplast] + 4 H+, proton [thylakoidLumen] + 2 Plastoquinol-9 [chloroplast]
   Genes: ATTaz_0_CG10190 and ATTaz_0_CG10250 and ATTaz_0_CG10360 and ATTaz_0_CG10560 and ATTaz_0_CG11080 and ATTaz_0_1G42060 and ATTaz_0_1G59500 and ATTaz_0_1G70150 and ATTaz_0_2G13910 and ATTaz_0_2G29660 and ATTaz_0_2G29860 and ATTaz_0_3G30370 and ATTaz_0_4G14310 and ATTaz_0_5G64940 and AtCg00070 and AtCg00080 and AtCg00220 and AtCg00300 and AtCg00550 and AtCg00560 and AtCg00570 and AtCg00580 and AtCg00690 and AtCg00700

695. photosystem II, EC 1.10.3.9
   2 H2O, water [chloroplast] + 4 H+, proton [chloroplast] + 4 Photon [chloroplast] + 2 Plastoquinone-9 [chloroplast] + 0.00847227 prot_G00279 [chloroplast] + 0.0043989 prot_G00287 [chloroplast] + 0.00585607 prot_G00307 [chloroplast] + 0.00411388 prot_G00566 [chloroplast] + 0.00354605 prot_G00567 [chloroplast] + 0.00863284 prot_G00585 [chloroplast] + 0.00334461 prot_G00915 [chloroplast] + 0.00747528 prot_G01159 [chloroplast] + 0.0106272 prot_G01304 [chloroplast] + 0.00340117 prot_G01583 [chloroplast] + 0.0170967 prot_G01589 [chloroplast] + 0.0118793 prot_G01641 [chloroplast] + 0.00884852 prot_G01678 [chloroplast] + 0.0266649 prot_G01705 [chloroplast] + 0.00342562 prot_P56779 [chloroplast] + 0.00150243 prot_P56781 [chloroplast] + 0.0025454 prot_P56782 [chloroplast] + 0.00239724 prot_P56790 [chloroplast] + 0.00163125 prot_P60129 [chloroplast] + 0.00139477 prot_P61839 [chloroplast] + 0.00161446 prot_P62095 [chloroplast] + 0.00152104 prot_P62100 [chloroplast] + 0.00138054 prot_P62109 [chloroplast] + 0.00172321 prot_P62113 [chloroplast] -> O2, oxygen [chloroplast] + 4 H+, proton [thylakoidLumen] + 2 Plastoquinol-9 [chloroplast]
   Genes: ATTaz_0_CG10050 and ATTaz_0_CG10250 and ATTaz_0_CG10360 and ATTaz_0_CG10700 and ATTaz_0_CG11080 and ATTaz_0_1G42060 and ATTaz_0_1G59500 and ATTaz_0_1G70150 and ATTaz_0_2G13910 and ATTaz_0_2G29660 and ATTaz_0_2G29860 and ATTaz_0_3G30370 and ATTaz_0_4G14310 and ATTaz_0_5G64940 and AtCg00070 and AtCg00080 and AtCg00220 and AtCg00300 and AtCg00550 and AtCg00560 and AtCg00570 and AtCg00580 and AtCg00690 and AtCg00700

Subsystem: Lightreactions